NAD Metabolism in [Bacteroides] pectinophilus ATCC 43243
Subsystem of Bacteroides pectinophilus ATCC 43243 (cgj-tang/MAMBO_MCMC_run), a genome-scale metabolic model of [Bacteroides] pectinophilus ATCC 43243. It holds 3 reactions and 2 genes.
The model file names no subsystems; reactions are grouped by the subsystem or pathway that their identifiers have in BiGG, VMH, KEGG or MetaCyc, so a group may be only a fragment of its pathway.

- ATP + Deamino-NAD+ + L-glutamine + H2O -> AMP + L-glutamate(1-) + H+ + NAD+ + Diphosphate in the cytosol. NAD synthase (glutamine-hydrolysing) (EC 6.3.5.1), encoded by 0000000.0.peg.2006 [g348].
- phosphate + N-Ribosylnicotinamide <-> H+ + Nicotinamide + alpha-D-Ribose 1-phosphate in the cytosol. purine-nucleoside phosphorylase (EC 3.4.2.1), encoded by 0000000.0.peg.2529 [g199].
- H+ + Nicotinate + alpha-D-Ribose 1-phosphate <-> Nicotinate D-ribonucleoside + phosphate in the cytosol. nucleotide phosphatase (EC 2.4.2.1), encoded by 0000000.0.peg.2529 [g199].

Genes: 0000000.0.peg.2006, 0000000.0.peg.2529